One subsystem of iECDH10B_1368 (pascalaldo/bigg_models_data), a genome-scale metabolic model of an organism or community that the file does not name: 53 reactions and 5 genes.

- O-Acetyl-L-serine + Thiosulfate -> S-Sulfo-L-cysteine + Acetate in the cytosol. O-acetyl-L-serine sulfhydrylase (EC 2.5.1.47), encoded by ECDH10B_2586.
- 2 Reduced glutathione + Hydrogen peroxide -> Oxidized glutathione + 2 H2O in the cytosol. glutathione peroxidase, encoded by ECDH10B_1846.
- Agmatine [periplasm] + Putrescine [cytosol] <-> Putrescine [periplasm] + Agmatine [cytosol]. agmatine/putrescine antiporter (periplasm), encoded by ECDH10B_0534.
- 2 GTP -> 2 Diphosphate + cdigmp in the cytosol. diguanylate cyclase, encoded by ECDH10B_1646 or ECDH10B_1645.
- Iron -> fe_e in the extracellular space. fe[e] Exchange, no gene assigned.
Boundary reactions, extracellular space, leaves the system: 4-Hydroxyphenylacetate; 4-Aminobenzoate; cis-Aconitate; Ferrioxamine-B; tricarballylate; Trithionate; 4-Hydroxy-L-threonine; Ferrioxamine-E-fe; Ferrioxamine-E; Phosphoenolpyruvate; 2-3-dihydroxybenzoylserine trimer; Tetrathionate; Salmochelin-S4; D-Tagatose; Oxaloacetate; Salmochelin-S2-Fe-III; L-Cystine; 2-3-dihydroxybenzoylserine trimer-Fe-III; 2-Deoxy-D-ribose; Ferrioxamine-B-fe; Salmochelin-S4-Fe-III; D-Glycerate-2-phosphate; Formamide; Membrane LPS mixture; Salmochelin-SX; 2-Aminoethylphosphonate; Isocitrate; O-antigen-x20-core-oligosaccharide-lipid-A; residual-atoms-of-reaction-DMBZIDSYN; Salmochelin-S2; N-Ribosylnicotinamide; Aminoimidazole-riboside; 1-deoxy-D-xylulose; 3-Phospho-D-glycerate; Undecaprenyl diphosphate galactose-rhamnose-mannose-abequose; Ferrioxamine-G-fe; Undecaprenyl diphosphate galactose-rhamnose-mannose-abequose-acetyl; L-gulonate; Ferrioxamine-G; Diacetyl; cellobiose; (R,R)-2,3-Butanediol; Ribitol; Benzoate; 1,3-Propanediol; D-Arabitol; KO-KDO-LIPID A.
Boundary reactions, extracellular space, closed by default: Chitobiose.

Subsystem: Exchange